A KEGG organism pathway
Organism: Francisella tularensis subsp. holarctica F92 (Prokaryotes > Bacteria > other Gammaproteobacteria > Francisella)
The steps and any description are KEGG's general ones. This genome's genes are matched to them by orthology.
Only part of this genome's gene assignments is listed here.

[Reactions]
- 3-Oxo-OPC8-CoA => OPC6-CoA. OPC6-CoA + Acetyl-CoA <=> CoA + 3-Oxo-OPC8-CoA (R07891, EC 2.3.1.16). Catalysed by acetyl-CoA acyltransferase: F92_03180.
- 3-Oxo-OPC6-CoA => OPC4-CoA. OPC4-CoA + Acetyl-CoA <=> CoA + 3-Oxo-OPC6-CoA (R07895, EC 2.3.1.16). Catalysed by acetyl-CoA acyltransferase: F92_03180.
- 3-Oxo-OPC4-CoA => (+)-7-Isojasmonic acid CoA. (+)-7-Isojasmonic acid CoA + Acetyl-CoA <=> CoA + 3-Oxo-OPC4-CoA (R07899, EC 2.3.1.16). Catalysed by acetyl-CoA acyltransferase: F92_03180.

The pathway described above: alpha-Linolenic acid metabolism - Francisella tularensis subsp. holarctica F92
KEGG pathway fts00592
Class: Metabolism > Lipid metabolism
